Protein assembly in Homo sapiens
Subsystem of blankName (saracardoso/Metabolic_Models), a genome-scale metabolic model of Homo sapiens. It holds 24 reactions and 13 genes.

- 1827 ATP + 13 glycyl-tRNA(gly) + 1828 H2O + 63 L-alanyl-tRNA(ala) + 27 L-arginyl-tRNA(arg) + 17 L-asparaginyl-tRNA(asn) + 36 L-aspartyl-tRNA(asp) + 35 L-cysteinyl-tRNA(cys) + 20 L-glutaminyl-tRNA(gln) + 62 L-glutamyl-tRNA(glu) + 16 L-histidyl-tRNA(his) + 9 L-isoleucyl-tRNA(ile) + 64 L-leucyl-tRNA(leu) + 60 L-lysyl-tRNA(lys) + 7 L-methionyl-tRNA(met) + 35 L-phenylalanyl-tRNA(phe) + 24 L-prolyl-tRNA(pro) + 28 L-seryl-tRNA(ser) + 29 L-threonyl-tRNA(thr) + 2 L-tryptophanyl-tRNA(trp) + 19 L-tyrosyl-tRNA(tyr) + 43 L-valyl-tRNA(val) -> 1827 ADP + albumin + 2425 H+ + 1827 Pi + 63 tRNA(ala) + 27 tRNA(arg) + 17 tRNA(asn) + 36 tRNA(asp) + 35 tRNA(cys) + 20 tRNA(gln) + 62 tRNA(glu) + 13 tRNA(gly) + 16 tRNA(his) + 9 tRNA(ile) + 64 tRNA(leu) + 60 tRNA(lys) + 7 tRNA(met) + 35 tRNA(phe) + 24 tRNA(pro) + 28 tRNA(ser) + 29 tRNA(thr) + 2 tRNA(trp) + 19 tRNA(tyr) + 43 tRNA(val) in the cytosol. MAR05151, encoded by ALB. Closed in the default model.
- 1269 ATP + 16 glycyl-tRNA(gly) + 1270 H2O + 34 L-alanyl-tRNA(ala) + 16 L-arginyl-tRNA(arg) + 19 L-asparaginyl-tRNA(asn) + 25 L-aspartyl-tRNA(asp) + 3 L-cysteinyl-tRNA(cys) + 17 L-glutaminyl-tRNA(gln) + 29 L-glutamyl-tRNA(glu) + 9 L-histidyl-tRNA(his) + 20 L-isoleucyl-tRNA(ile) + 59 L-leucyl-tRNA(leu) + 26 L-lysyl-tRNA(lys) + 14 L-methionyl-tRNA(met) + 25 L-phenylalanyl-tRNA(phe) + 16 L-prolyl-tRNA(pro) + 30 L-seryl-tRNA(ser) + 29 L-threonyl-tRNA(thr) + 3 L-tryptophanyl-tRNA(trp) + 9 L-tyrosyl-tRNA(tyr) + 24 L-valyl-tRNA(val) -> 1269 ADP + antichymotrypsin + 1680 H+ + 1269 Pi + 34 tRNA(ala) + 16 tRNA(arg) + 19 tRNA(asn) + 25 tRNA(asp) + 3 tRNA(cys) + 17 tRNA(gln) + 29 tRNA(glu) + 16 tRNA(gly) + 9 tRNA(his) + 20 tRNA(ile) + 59 tRNA(leu) + 26 tRNA(lys) + 14 tRNA(met) + 25 tRNA(phe) + 16 tRNA(pro) + 30 tRNA(ser) + 29 tRNA(thr) + 3 tRNA(trp) + 9 tRNA(tyr) + 24 tRNA(val) in the cytosol. MAR05152, encoded by SERPINA3. Closed in the default model.
- 1254 ATP + 24 glycyl-tRNA(gly) + 1255 H2O + 26 L-alanyl-tRNA(ala) + 7 L-arginyl-tRNA(arg) + 19 L-asparaginyl-tRNA(asn) + 24 L-aspartyl-tRNA(asp) + 3 L-cysteinyl-tRNA(cys) + 18 L-glutaminyl-tRNA(gln) + 32 L-glutamyl-tRNA(glu) + 13 L-histidyl-tRNA(his) + 20 L-isoleucyl-tRNA(ile) + 51 L-leucyl-tRNA(leu) + 34 L-lysyl-tRNA(lys) + 10 L-methionyl-tRNA(met) + 27 L-phenylalanyl-tRNA(phe) + 19 L-prolyl-tRNA(pro) + 25 L-seryl-tRNA(ser) + 30 L-threonyl-tRNA(thr) + 3 L-tryptophanyl-tRNA(trp) + 6 L-tyrosyl-tRNA(tyr) + 27 L-valyl-tRNA(val) -> 1254 ADP + antitrypsin + 1657 H+ + 1254 Pi + 26 tRNA(ala) + 7 tRNA(arg) + 19 tRNA(asn) + 24 tRNA(asp) + 3 tRNA(cys) + 18 tRNA(gln) + 32 tRNA(glu) + 24 tRNA(gly) + 13 tRNA(his) + 20 tRNA(ile) + 51 tRNA(leu) + 34 tRNA(lys) + 10 tRNA(met) + 27 tRNA(phe) + 19 tRNA(pro) + 25 tRNA(ser) + 30 tRNA(thr) + 3 tRNA(trp) + 6 tRNA(tyr) + 27 tRNA(val) in the cytosol. MAR05153, encoded by SERPINA1.
- 13683 ATP + 207 glycyl-tRNA(gly) + 13684 H2O + 275 L-alanyl-tRNA(ala) + 150 L-arginyl-tRNA(arg) + 247 L-asparaginyl-tRNA(asn) + 233 L-aspartyl-tRNA(asp) + 25 L-cysteinyl-tRNA(cys) + 230 L-glutaminyl-tRNA(gln) + 298 L-glutamyl-tRNA(glu) + 115 L-histidyl-tRNA(his) + 285 L-isoleucyl-tRNA(ile) + 533 L-leucyl-tRNA(leu) + 357 L-lysyl-tRNA(lys) + 79 L-methionyl-tRNA(met) + 224 L-phenylalanyl-tRNA(phe) + 171 L-prolyl-tRNA(pro) + 392 L-seryl-tRNA(ser) + 300 L-threonyl-tRNA(thr) + 37 L-tryptophanyl-tRNA(trp) + 151 L-tyrosyl-tRNA(tyr) + 252 L-valyl-tRNA(val) -> 13683 ADP + apoB100 + 18220 H+ + 13683 Pi + 275 tRNA(ala) + 150 tRNA(arg) + 247 tRNA(asn) + 233 tRNA(asp) + 25 tRNA(cys) + 230 tRNA(gln) + 298 tRNA(glu) + 207 tRNA(gly) + 115 tRNA(his) + 285 tRNA(ile) + 533 tRNA(leu) + 357 tRNA(lys) + 79 tRNA(met) + 224 tRNA(phe) + 171 tRNA(pro) + 392 tRNA(ser) + 300 tRNA(thr) + 37 tRNA(trp) + 151 tRNA(tyr) + 252 tRNA(val) in the cytosol. MAR05154, encoded by APOB. Closed in the default model.
- 372 ATP + 6 glycyl-tRNA(gly) + 373 H2O + 11 L-alanyl-tRNA(ala) + 9 L-arginyl-tRNA(arg) + L-asparaginyl-tRNA(asn) + 8 L-aspartyl-tRNA(asp) + 2 L-cysteinyl-tRNA(cys) + 7 L-glutaminyl-tRNA(gln) + 5 L-glutamyl-tRNA(glu) + L-histidyl-tRNA(his) + 4 L-isoleucyl-tRNA(ile) + 20 L-leucyl-tRNA(leu) + 4 L-lysyl-tRNA(lys) + 5 L-methionyl-tRNA(met) + 3 L-phenylalanyl-tRNA(phe) + 9 L-prolyl-tRNA(pro) + 8 L-seryl-tRNA(ser) + 6 L-threonyl-tRNA(thr) + 4 L-tyrosyl-tRNA(tyr) + 11 L-valyl-tRNA(val) -> 372 ADP + apo-[ACP] + 496 H+ + 372 Pi + 11 tRNA(ala) + 9 tRNA(arg) + tRNA(asn) + 8 tRNA(asp) + 2 tRNA(cys) + 7 tRNA(gln) + 5 tRNA(glu) + 6 tRNA(gly) + tRNA(his) + 4 tRNA(ile) + 20 tRNA(leu) + 4 tRNA(lys) + 5 tRNA(met) + 3 tRNA(phe) + 9 tRNA(pro) + 8 tRNA(ser) + 6 tRNA(thr) + 4 tRNA(tyr) + 11 tRNA(val) in the cytosol. MAR05155, no gene assigned. Closed in the default model.
- 261 ATP + 3 glycyl-tRNA(gly) + 262 H2O + 3 L-alanyl-tRNA(ala) + L-arginyl-tRNA(arg) + L-asparaginyl-tRNA(asn) + 13 L-aspartyl-tRNA(asp) + L-cysteinyl-tRNA(cys) + 3 L-glutaminyl-tRNA(gln) + 9 L-glutamyl-tRNA(glu) + L-histidyl-tRNA(his) + 8 L-isoleucyl-tRNA(ile) + 10 L-leucyl-tRNA(leu) + 7 L-lysyl-tRNA(lys) + 5 L-methionyl-tRNA(met) + 3 L-phenylalanyl-tRNA(phe) + 5 L-prolyl-tRNA(pro) + 3 L-seryl-tRNA(ser) + L-threonyl-tRNA(thr) + 4 L-tyrosyl-tRNA(tyr) + 6 L-valyl-tRNA(val) -> 261 ADP + 334 H+ + mitoApo-[ACP] + 261 Pi + 3 tRNA(ala) + tRNA(arg) + tRNA(asn) + 13 tRNA(asp) + tRNA(cys) + 3 tRNA(gln) + 9 tRNA(glu) + 3 tRNA(gly) + tRNA(his) + 8 tRNA(ile) + 10 tRNA(leu) + 7 tRNA(lys) + 5 tRNA(met) + 3 tRNA(phe) + 5 tRNA(pro) + 3 tRNA(ser) + tRNA(thr) + 4 tRNA(tyr) + 6 tRNA(val) in the cytosol. MAR05156, no gene assigned. Closed in the default model.
- 249 ATP + 3 glycyl-tRNA(gly) + 250 H2O + 5 L-alanyl-tRNA(ala) + 4 L-arginyl-tRNA(arg) + L-asparaginyl-tRNA(asn) + 4 L-aspartyl-tRNA(asp) + 3 L-glutaminyl-tRNA(gln) + 8 L-glutamyl-tRNA(glu) + 4 L-isoleucyl-tRNA(ile) + 12 L-leucyl-tRNA(leu) + 9 L-lysyl-tRNA(lys) + 2 L-methionyl-tRNA(met) + 4 L-phenylalanyl-tRNA(phe) + 4 L-prolyl-tRNA(pro) + 9 L-seryl-tRNA(ser) + 3 L-threonyl-tRNA(thr) + L-tryptophanyl-tRNA(trp) + 7 L-valyl-tRNA(val) -> 249 ADP + apoC1 + 333 H+ + 249 Pi + 5 tRNA(ala) + 4 tRNA(arg) + tRNA(asn) + 4 tRNA(asp) + 3 tRNA(gln) + 8 tRNA(glu) + 3 tRNA(gly) + 4 tRNA(ile) + 12 tRNA(leu) + 9 tRNA(lys) + 2 tRNA(met) + 4 tRNA(phe) + 4 tRNA(pro) + 9 tRNA(ser) + 3 tRNA(thr) + tRNA(trp) + 7 tRNA(val) in the cytosol. MAR05157, encoded by APOC1. Closed in the default model.
- 303 ATP + 5 glycyl-tRNA(gly) + 304 H2O + 7 L-alanyl-tRNA(ala) + 2 L-arginyl-tRNA(arg) + L-asparaginyl-tRNA(asn) + 4 L-aspartyl-tRNA(asp) + 8 L-glutaminyl-tRNA(gln) + 8 L-glutamyl-tRNA(glu) + L-isoleucyl-tRNA(ile) + 15 L-leucyl-tRNA(leu) + 6 L-lysyl-tRNA(lys) + 3 L-methionyl-tRNA(met) + 4 L-phenylalanyl-tRNA(phe) + 5 L-prolyl-tRNA(pro) + 9 L-seryl-tRNA(ser) + 10 L-threonyl-tRNA(thr) + L-tryptophanyl-tRNA(trp) + 5 L-tyrosyl-tRNA(tyr) + 7 L-valyl-tRNA(val) -> 303 ADP + apoC2 + 400 H+ + 303 Pi + 7 tRNA(ala) + 2 tRNA(arg) + tRNA(asn) + 4 tRNA(asp) + 8 tRNA(gln) + 8 tRNA(glu) + 5 tRNA(gly) + tRNA(ile) + 15 tRNA(leu) + 6 tRNA(lys) + 3 tRNA(met) + 4 tRNA(phe) + 5 tRNA(pro) + 9 tRNA(ser) + 10 tRNA(thr) + tRNA(trp) + 5 tRNA(tyr) + 7 tRNA(val) in the cytosol. MAR05158, encoded by APOC2. Closed in the default model.
- 297 ATP + 3 glycyl-tRNA(gly) + 298 H2O + 15 L-alanyl-tRNA(ala) + 4 L-arginyl-tRNA(arg) + 7 L-aspartyl-tRNA(asp) + 6 L-glutaminyl-tRNA(gln) + 5 L-glutamyl-tRNA(glu) + L-histidyl-tRNA(his) + 11 L-leucyl-tRNA(leu) + 6 L-lysyl-tRNA(lys) + 3 L-methionyl-tRNA(met) + 4 L-phenylalanyl-tRNA(phe) + 3 L-prolyl-tRNA(pro) + 12 L-seryl-tRNA(ser) + 5 L-threonyl-tRNA(thr) + 3 L-tryptophanyl-tRNA(trp) + 2 L-tyrosyl-tRNA(tyr) + 9 L-valyl-tRNA(val) -> 297 ADP + apoC3 + 394 H+ + 297 Pi + 15 tRNA(ala) + 4 tRNA(arg) + 7 tRNA(asp) + 6 tRNA(gln) + 5 tRNA(glu) + 3 tRNA(gly) + tRNA(his) + 11 tRNA(leu) + 6 tRNA(lys) + 3 tRNA(met) + 4 tRNA(phe) + 3 tRNA(pro) + 12 tRNA(ser) + 5 tRNA(thr) + 3 tRNA(trp) + 2 tRNA(tyr) + 9 tRNA(val) in the cytosol. MAR05159, encoded by APOC3. Closed in the default model.
- 8022 ATP + 262 glycyl-tRNA(gly) + 8023 H2O + 134 L-alanyl-tRNA(ala) + 134 L-arginyl-tRNA(arg) + 138 L-asparaginyl-tRNA(asn) + 176 L-aspartyl-tRNA(asp) + 48 L-cysteinyl-tRNA(cys) + 110 L-glutaminyl-tRNA(gln) + 186 L-glutamyl-tRNA(glu) + 62 L-histidyl-tRNA(his) + 104 L-isoleucyl-tRNA(ile) + 166 L-leucyl-tRNA(leu) + 154 L-lysyl-tRNA(lys) + 48 L-methionyl-tRNA(met) + 98 L-phenylalanyl-tRNA(phe) + 114 L-prolyl-tRNA(pro) + 278 L-seryl-tRNA(ser) + 182 L-threonyl-tRNA(thr) + 60 L-tryptophanyl-tRNA(trp) + 98 L-tyrosyl-tRNA(tyr) + 122 L-valyl-tRNA(val) -> 8022 ADP + fibrinogen + 10622 H+ + 8022 Pi + 134 tRNA(ala) + 134 tRNA(arg) + 138 tRNA(asn) + 176 tRNA(asp) + 48 tRNA(cys) + 110 tRNA(gln) + 186 tRNA(glu) + 262 tRNA(gly) + 62 tRNA(his) + 104 tRNA(ile) + 166 tRNA(leu) + 154 tRNA(lys) + 48 tRNA(met) + 98 tRNA(phe) + 114 tRNA(pro) + 278 tRNA(ser) + 182 tRNA(thr) + 60 tRNA(trp) + 98 tRNA(tyr) + 122 tRNA(val) in the cytosol. MAR05160, encoded by FGA. Closed in the default model.
- 1218 ATP + 31 glycyl-tRNA(gly) + 1219 H2O + 30 L-alanyl-tRNA(ala) + 9 L-arginyl-tRNA(arg) + 21 L-asparaginyl-tRNA(asn) + 25 L-aspartyl-tRNA(asp) + 12 L-cysteinyl-tRNA(cys) + 17 L-glutaminyl-tRNA(gln) + 25 L-glutamyl-tRNA(glu) + 13 L-histidyl-tRNA(his) + 18 L-isoleucyl-tRNA(ile) + 31 L-leucyl-tRNA(leu) + 35 L-lysyl-tRNA(lys) + 5 L-methionyl-tRNA(met) + 8 L-phenylalanyl-tRNA(phe) + 21 L-prolyl-tRNA(pro) + 18 L-seryl-tRNA(ser) + 22 L-threonyl-tRNA(thr) + 8 L-tryptophanyl-tRNA(trp) + 21 L-tyrosyl-tRNA(tyr) + 36 L-valyl-tRNA(val) -> 1218 ADP + 1618 H+ + haptoglobin + 1218 Pi + 30 tRNA(ala) + 9 tRNA(arg) + 21 tRNA(asn) + 25 tRNA(asp) + 12 tRNA(cys) + 17 tRNA(gln) + 25 tRNA(glu) + 31 tRNA(gly) + 13 tRNA(his) + 18 tRNA(ile) + 31 tRNA(leu) + 35 tRNA(lys) + 5 tRNA(met) + 8 tRNA(phe) + 21 tRNA(pro) + 18 tRNA(ser) + 22 tRNA(thr) + 8 tRNA(trp) + 21 tRNA(tyr) + 36 tRNA(val) in the cytosol. MAR05161, no gene assigned. Closed in the default model.
- 2430 ATP + 62 glycyl-tRNA(gly) + 2431 H2O + 37 L-alanyl-tRNA(ala) + 42 L-arginyl-tRNA(arg) + 40 L-asparaginyl-tRNA(asn) + 36 L-aspartyl-tRNA(asp) + 48 L-cysteinyl-tRNA(cys) + 31 L-glutaminyl-tRNA(gln) + 56 L-glutamyl-tRNA(glu) + 24 L-histidyl-tRNA(his) + 22 L-isoleucyl-tRNA(ile) + 48 L-leucyl-tRNA(leu) + 49 L-lysyl-tRNA(lys) + 11 L-methionyl-tRNA(met) + 21 L-phenylalanyl-tRNA(phe) + 69 L-prolyl-tRNA(pro) + 56 L-seryl-tRNA(ser) + 61 L-threonyl-tRNA(thr) + 19 L-tryptophanyl-tRNA(trp) + 30 L-tyrosyl-tRNA(tyr) + 48 L-valyl-tRNA(val) -> 2430 ADP + 3239 H+ + 2430 Pi + plasminogen + 37 tRNA(ala) + 42 tRNA(arg) + 40 tRNA(asn) + 36 tRNA(asp) + 48 tRNA(cys) + 31 tRNA(gln) + 56 tRNA(glu) + 62 tRNA(gly) + 24 tRNA(his) + 22 tRNA(ile) + 48 tRNA(leu) + 49 tRNA(lys) + 11 tRNA(met) + 21 tRNA(phe) + 69 tRNA(pro) + 56 tRNA(ser) + 61 tRNA(thr) + 19 tRNA(trp) + 30 tRNA(tyr) + 48 tRNA(val) in the cytosol. MAR05162, encoded by PLG. Closed in the default model.
- 1866 ATP + 49 glycyl-tRNA(gly) + 1867 H2O + 42 L-alanyl-tRNA(ala) + 44 L-arginyl-tRNA(arg) + 25 L-asparaginyl-tRNA(asn) + 35 L-aspartyl-tRNA(asp) + 26 L-cysteinyl-tRNA(cys) + 26 L-glutaminyl-tRNA(gln) + 51 L-glutamyl-tRNA(glu) + 13 L-histidyl-tRNA(his) + 22 L-isoleucyl-tRNA(ile) + 51 L-leucyl-tRNA(leu) + 29 L-lysyl-tRNA(lys) + 9 L-methionyl-tRNA(met) + 21 L-phenylalanyl-tRNA(phe) + 33 L-prolyl-tRNA(pro) + 38 L-seryl-tRNA(ser) + 36 L-threonyl-tRNA(thr) + 14 L-tryptophanyl-tRNA(trp) + 21 L-tyrosyl-tRNA(tyr) + 37 L-valyl-tRNA(val) -> 1866 ADP + 2475 H+ + 1866 Pi + prothrombin + 42 tRNA(ala) + 44 tRNA(arg) + 25 tRNA(asn) + 35 tRNA(asp) + 26 tRNA(cys) + 26 tRNA(gln) + 51 tRNA(glu) + 49 tRNA(gly) + 13 tRNA(his) + 22 tRNA(ile) + 51 tRNA(leu) + 29 tRNA(lys) + 9 tRNA(met) + 21 tRNA(phe) + 33 tRNA(pro) + 38 tRNA(ser) + 36 tRNA(thr) + 14 tRNA(trp) + 21 tRNA(tyr) + 37 tRNA(val) in the cytosol. MAR05163, encoded by F2. Closed in the default model.
- 2094 ATP + 52 glycyl-tRNA(gly) + 2095 H2O + 61 L-alanyl-tRNA(ala) + 27 L-arginyl-tRNA(arg) + 34 L-asparaginyl-tRNA(asn) + 45 L-aspartyl-tRNA(asp) + 40 L-cysteinyl-tRNA(cys) + 17 L-glutaminyl-tRNA(gln) + 42 L-glutamyl-tRNA(glu) + 19 L-histidyl-tRNA(his) + 15 L-isoleucyl-tRNA(ile) + 65 L-leucyl-tRNA(leu) + 58 L-lysyl-tRNA(lys) + 10 L-methionyl-tRNA(met) + 28 L-phenylalanyl-tRNA(phe) + 32 L-prolyl-tRNA(pro) + 41 L-seryl-tRNA(ser) + 30 L-threonyl-tRNA(thr) + 8 L-tryptophanyl-tRNA(trp) + 26 L-tyrosyl-tRNA(tyr) + 48 L-valyl-tRNA(val) -> MAM00186c + 2094 ADP + 2790 H+ + 2094 Pi + 61 tRNA(ala) + 27 tRNA(arg) + 34 tRNA(asn) + 45 tRNA(asp) + 40 tRNA(cys) + 17 tRNA(gln) + 42 tRNA(glu) + 52 tRNA(gly) + 19 tRNA(his) + 15 tRNA(ile) + 65 tRNA(leu) + 58 tRNA(lys) + 10 tRNA(met) + 28 tRNA(phe) + 32 tRNA(pro) + 41 tRNA(ser) + 30 tRNA(thr) + 8 tRNA(trp) + 26 tRNA(tyr) + 48 tRNA(val) in the cytosol. MAR05164, encoded by TFRC.
- 951 ATP + 18 glycyl-tRNA(gly) + 952 H2O + 39 L-alanyl-tRNA(ala) + 34 L-arginyl-tRNA(arg) + L-asparaginyl-tRNA(asn) + 11 L-aspartyl-tRNA(asp) + 2 L-cysteinyl-tRNA(cys) + 32 L-glutaminyl-tRNA(gln) + 40 L-glutamyl-tRNA(glu) + 2 L-histidyl-tRNA(his) + 2 L-isoleucyl-tRNA(ile) + 41 L-leucyl-tRNA(leu) + 13 L-lysyl-tRNA(lys) + 8 L-methionyl-tRNA(met) + 4 L-phenylalanyl-tRNA(phe) + 8 L-prolyl-tRNA(pro) + 14 L-seryl-tRNA(ser) + 12 L-threonyl-tRNA(thr) + 8 L-tryptophanyl-tRNA(trp) + 4 L-tyrosyl-tRNA(tyr) + 24 L-valyl-tRNA(val) -> 951 ADP + apoE + 1264 H+ + 951 Pi + 39 tRNA(ala) + 34 tRNA(arg) + tRNA(asn) + 11 tRNA(asp) + 2 tRNA(cys) + 32 tRNA(gln) + 40 tRNA(glu) + 18 tRNA(gly) + 2 tRNA(his) + 2 tRNA(ile) + 41 tRNA(leu) + 13 tRNA(lys) + 8 tRNA(met) + 4 tRNA(phe) + 8 tRNA(pro) + 14 tRNA(ser) + 12 tRNA(thr) + 8 tRNA(trp) + 4 tRNA(tyr) + 24 tRNA(val) in the cytosol. MAR05165, encoded by APOE.
- 801 ATP + 11 glycyl-tRNA(gly) + 802 H2O + 23 L-alanyl-tRNA(ala) + 17 L-arginyl-tRNA(arg) + 5 L-asparaginyl-tRNA(asn) + 16 L-aspartyl-tRNA(asp) + 19 L-glutaminyl-tRNA(gln) + 30 L-glutamyl-tRNA(glu) + 6 L-histidyl-tRNA(his) + 41 L-leucyl-tRNA(leu) + 22 L-lysyl-tRNA(lys) + 4 L-methionyl-tRNA(met) + 8 L-phenylalanyl-tRNA(phe) + 10 L-prolyl-tRNA(pro) + 16 L-seryl-tRNA(ser) + 12 L-threonyl-tRNA(thr) + 5 L-tryptophanyl-tRNA(trp) + 7 L-tyrosyl-tRNA(tyr) + 15 L-valyl-tRNA(val) -> 801 ADP + apoA1 + 1061 H+ + 801 Pi + 23 tRNA(ala) + 17 tRNA(arg) + 5 tRNA(asn) + 16 tRNA(asp) + 19 tRNA(gln) + 30 tRNA(glu) + 11 tRNA(gly) + 6 tRNA(his) + 41 tRNA(leu) + 22 tRNA(lys) + 4 tRNA(met) + 8 tRNA(phe) + 10 tRNA(pro) + 16 tRNA(ser) + 12 tRNA(thr) + 5 tRNA(trp) + 7 tRNA(tyr) + 15 tRNA(val) in the cytosol. MAR05166 (EC 3.4.24.19), encoded by BMP1. Closed in the default model.
- 315 ATP + 5 glycyl-tRNA(gly) + 316 H2O + 8 L-alanyl-tRNA(ala) + 3 L-asparaginyl-tRNA(asn) + 7 L-aspartyl-tRNA(asp) + 5 L-cysteinyl-tRNA(cys) + 5 L-glutaminyl-tRNA(gln) + 10 L-glutamyl-tRNA(glu) + L-histidyl-tRNA(his) + 4 L-isoleucyl-tRNA(ile) + 6 L-leucyl-tRNA(leu) + 12 L-lysyl-tRNA(lys) + 3 L-methionyl-tRNA(met) + 9 L-phenylalanyl-tRNA(phe) + 3 L-prolyl-tRNA(pro) + 7 L-seryl-tRNA(ser) + 4 L-threonyl-tRNA(thr) + L-tryptophanyl-tRNA(trp) + L-tyrosyl-tRNA(tyr) + 11 L-valyl-tRNA(val) -> 315 ADP + 415 H+ + 315 Pi + thioredoxin + 8 tRNA(ala) + 3 tRNA(asn) + 7 tRNA(asp) + 5 tRNA(cys) + 5 tRNA(gln) + 10 tRNA(glu) + 5 tRNA(gly) + tRNA(his) + 4 tRNA(ile) + 6 tRNA(leu) + 12 tRNA(lys) + 3 tRNA(met) + 9 tRNA(phe) + 3 tRNA(pro) + 7 tRNA(ser) + 4 tRNA(thr) + tRNA(trp) + tRNA(tyr) + 11 tRNA(val) in the cytosol. MAR05167, no gene assigned. PMID 14702039, 15164053, 16097034, 1874447, 1998498, 2176490, 2785919, 3170595. Closed in the default model.
- 498 ATP + 10 glycyl-tRNA(gly) + 499 H2O + 11 L-alanyl-tRNA(ala) + 9 L-arginyl-tRNA(arg) + 4 L-asparaginyl-tRNA(asn) + 12 L-aspartyl-tRNA(asp) + 3 L-cysteinyl-tRNA(cys) + 10 L-glutaminyl-tRNA(gln) + 6 L-glutamyl-tRNA(glu) + 3 L-histidyl-tRNA(his) + 9 L-isoleucyl-tRNA(ile) + 15 L-leucyl-tRNA(leu) + 11 L-lysyl-tRNA(lys) + 4 L-methionyl-tRNA(met) + 6 L-phenylalanyl-tRNA(phe) + 12 L-prolyl-tRNA(pro) + 8 L-seryl-tRNA(ser) + 12 L-threonyl-tRNA(thr) + 2 L-tryptophanyl-tRNA(trp) + 2 L-tyrosyl-tRNA(tyr) + 17 L-valyl-tRNA(val) -> 498 ADP + 666 H+ + mitothioredoxin + 498 Pi + 11 tRNA(ala) + 9 tRNA(arg) + 4 tRNA(asn) + 12 tRNA(asp) + 3 tRNA(cys) + 10 tRNA(gln) + 6 tRNA(glu) + 10 tRNA(gly) + 3 tRNA(his) + 9 tRNA(ile) + 15 tRNA(leu) + 11 tRNA(lys) + 4 tRNA(met) + 6 tRNA(phe) + 12 tRNA(pro) + 8 tRNA(ser) + 12 tRNA(thr) + 2 tRNA(trp) + 2 tRNA(tyr) + 17 tRNA(val) in the cytosol. MAR05168, no gene assigned. PMID 10591208, 12032145, 12080052, 15461802, 15489334, 16195549. Closed in the default model.
- 855 ATP + 21 glycyl-tRNA(gly) + 856 H2O + 21 L-alanyl-tRNA(ala) + 20 L-arginyl-tRNA(arg) + 11 L-asparaginyl-tRNA(asn) + 10 L-aspartyl-tRNA(asp) + 5 L-cysteinyl-tRNA(cys) + 17 L-glutaminyl-tRNA(gln) + 22 L-glutamyl-tRNA(glu) + 6 L-histidyl-tRNA(his) + 10 L-isoleucyl-tRNA(ile) + 31 L-leucyl-tRNA(leu) + 19 L-lysyl-tRNA(lys) + 12 L-methionyl-tRNA(met) + 6 L-phenylalanyl-tRNA(phe) + 12 L-prolyl-tRNA(pro) + 20 L-seryl-tRNA(ser) + 12 L-threonyl-tRNA(thr) + 5 L-tryptophanyl-tRNA(trp) + 4 L-tyrosyl-tRNA(tyr) + 21 L-valyl-tRNA(val) -> 855 ADP + 1147 H+ + 855 Pi + STAR + 21 tRNA(ala) + 20 tRNA(arg) + 11 tRNA(asn) + 10 tRNA(asp) + 5 tRNA(cys) + 17 tRNA(gln) + 22 tRNA(glu) + 21 tRNA(gly) + 6 tRNA(his) + 10 tRNA(ile) + 31 tRNA(leu) + 19 tRNA(lys) + 12 tRNA(met) + 6 tRNA(phe) + 12 tRNA(pro) + 20 tRNA(ser) + 12 tRNA(thr) + 5 tRNA(trp) + 4 tRNA(tyr) + 21 tRNA(val) in the cytosol. MAR05169, no gene assigned. Closed in the default model.
- 579 ATP + 13 glycyl-tRNA(gly) + 580 H2O + 10 L-alanyl-tRNA(ala) + 4 L-arginyl-tRNA(arg) + 3 L-asparaginyl-tRNA(asn) + 9 L-aspartyl-tRNA(asp) + 8 L-cysteinyl-tRNA(cys) + 4 L-glutaminyl-tRNA(gln) + 11 L-glutamyl-tRNA(glu) + 3 L-histidyl-tRNA(his) + 12 L-isoleucyl-tRNA(ile) + 28 L-leucyl-tRNA(leu) + 11 L-lysyl-tRNA(lys) + 4 L-methionyl-tRNA(met) + 5 L-phenylalanyl-tRNA(phe) + 19 L-prolyl-tRNA(pro) + 20 L-seryl-tRNA(ser) + 10 L-threonyl-tRNA(thr) + 3 L-tryptophanyl-tRNA(trp) + 4 L-tyrosyl-tRNA(tyr) + 12 L-valyl-tRNA(val) -> 579 ADP + GM2A + 767 H+ + 579 Pi + 10 tRNA(ala) + 4 tRNA(arg) + 3 tRNA(asn) + 9 tRNA(asp) + 8 tRNA(cys) + 4 tRNA(gln) + 11 tRNA(glu) + 13 tRNA(gly) + 3 tRNA(his) + 12 tRNA(ile) + 28 tRNA(leu) + 11 tRNA(lys) + 4 tRNA(met) + 5 tRNA(phe) + 19 tRNA(pro) + 20 tRNA(ser) + 10 tRNA(thr) + 3 tRNA(trp) + 4 tRNA(tyr) + 12 tRNA(val) in the cytosol. MAR05170, no gene assigned. Closed in the default model.
- 975 ATP + 28 glycyl-tRNA(gly) + 976 H2O + 38 L-alanyl-tRNA(ala) + 23 L-arginyl-tRNA(arg) + 5 L-asparaginyl-tRNA(asn) + 14 L-aspartyl-tRNA(asp) + 6 L-cysteinyl-tRNA(cys) + 7 L-glutaminyl-tRNA(gln) + 15 L-glutamyl-tRNA(glu) + 10 L-histidyl-tRNA(his) + 6 L-isoleucyl-tRNA(ile) + 37 L-leucyl-tRNA(leu) + 14 L-lysyl-tRNA(lys) + 14 L-methionyl-tRNA(met) + 10 L-phenylalanyl-tRNA(phe) + 26 L-prolyl-tRNA(pro) + 25 L-seryl-tRNA(ser) + 10 L-threonyl-tRNA(thr) + 3 L-tryptophanyl-tRNA(trp) + 14 L-tyrosyl-tRNA(tyr) + 20 L-valyl-tRNA(val) -> 975 ADP + apocytochrome-C + 1308 H+ + 975 Pi + 38 tRNA(ala) + 23 tRNA(arg) + 5 tRNA(asn) + 14 tRNA(asp) + 6 tRNA(cys) + 7 tRNA(gln) + 15 tRNA(glu) + 28 tRNA(gly) + 10 tRNA(his) + 6 tRNA(ile) + 37 tRNA(leu) + 14 tRNA(lys) + 14 tRNA(met) + 10 tRNA(phe) + 26 tRNA(pro) + 25 tRNA(ser) + 10 tRNA(thr) + 3 tRNA(trp) + 14 tRNA(tyr) + 20 tRNA(val) in the cytosol. MAR05171, no gene assigned. Closed in the default model.
- 1050 ATP + 18 glycyl-tRNA(gly) + 1051 H2O + 22 L-alanyl-tRNA(ala) + 12 L-arginyl-tRNA(arg) + 12 L-asparaginyl-tRNA(asn) + 26 L-aspartyl-tRNA(asp) + 6 L-cysteinyl-tRNA(cys) + 14 L-glutaminyl-tRNA(gln) + 15 L-glutamyl-tRNA(glu) + 9 L-histidyl-tRNA(his) + 12 L-isoleucyl-tRNA(ile) + 39 L-leucyl-tRNA(leu) + 18 L-lysyl-tRNA(lys) + 8 L-methionyl-tRNA(met) + 20 L-phenylalanyl-tRNA(phe) + 15 L-prolyl-tRNA(pro) + 31 L-seryl-tRNA(ser) + 25 L-threonyl-tRNA(thr) + 7 L-tryptophanyl-tRNA(trp) + 13 L-tyrosyl-tRNA(tyr) + 28 L-valyl-tRNA(val) -> 1050 ADP + glycogenin + 1389 H+ + 1050 Pi + 22 tRNA(ala) + 12 tRNA(arg) + 12 tRNA(asn) + 26 tRNA(asp) + 6 tRNA(cys) + 14 tRNA(gln) + 15 tRNA(glu) + 18 tRNA(gly) + 9 tRNA(his) + 12 tRNA(ile) + 39 tRNA(leu) + 18 tRNA(lys) + 8 tRNA(met) + 20 tRNA(phe) + 15 tRNA(pro) + 31 tRNA(ser) + 25 tRNA(thr) + 7 tRNA(trp) + 13 tRNA(tyr) + 28 tRNA(val) in the cytosol. MAR05172, no gene assigned. PMID 10395894, 10721716, 15489334, 8602861, 8661012. Closed in the default model.
- 1425 ATP + 32 glycyl-tRNA(gly) + 1426 H2O + 34 L-alanyl-tRNA(ala) + 22 L-arginyl-tRNA(arg) + 20 L-asparaginyl-tRNA(asn) + 22 L-aspartyl-tRNA(asp) + 10 L-cysteinyl-tRNA(cys) + 13 L-glutaminyl-tRNA(gln) + 31 L-glutamyl-tRNA(glu) + 16 L-histidyl-tRNA(his) + 25 L-isoleucyl-tRNA(ile) + 38 L-leucyl-tRNA(leu) + 35 L-lysyl-tRNA(lys) + 7 L-methionyl-tRNA(met) + 21 L-phenylalanyl-tRNA(phe) + 20 L-prolyl-tRNA(pro) + 43 L-seryl-tRNA(ser) + 25 L-threonyl-tRNA(thr) + 9 L-tryptophanyl-tRNA(trp) + 17 L-tyrosyl-tRNA(tyr) + 35 L-valyl-tRNA(val) -> 1425 ADP + 1904 H+ + LPL + 1425 Pi + 34 tRNA(ala) + 22 tRNA(arg) + 20 tRNA(asn) + 22 tRNA(asp) + 10 tRNA(cys) + 13 tRNA(gln) + 31 tRNA(glu) + 32 tRNA(gly) + 16 tRNA(his) + 25 tRNA(ile) + 38 tRNA(leu) + 35 tRNA(lys) + 7 tRNA(met) + 21 tRNA(phe) + 20 tRNA(pro) + 43 tRNA(ser) + 25 tRNA(thr) + 9 tRNA(trp) + 17 tRNA(tyr) + 35 tRNA(val) in the cytosol. MAR05174, no gene assigned. Closed in the default model.
- 0.6 alanine + 0.377 arginine + 0.2881 asparagine + 0.359 aspartate + 0.145 cysteine + 0.386 glutamate + 0.322 glutamine + 0.538 glycine + 0.143 histidine + 0.324 isoleucine + 0.564 leucine + 0.57 lysine + 0.138 methionine + 0.219 phenylalanine + 0.313 proline + 0.43 serine + 0.386 threonine + 0.044 tryptophan + 0.182 tyrosine + 0.416 valine -> [protein] in the cytosol. PROTEIN_BS, no gene assigned.